Streptomyces coelicolor A3(2) SEED model (ModelSEED/ProjectNotebooks): Fermentations: Lactate
Organism: Streptomyces coelicolor A3(2)
3 reactions and 3 genes.

1. D-Xylulose 5-phosphate D-glyceraldehyde-3-phosphate-lyase, EC 4.1.2.9
   Phosphate + H+ + D-Xylulose5-phosphate -> H2O + Glyceraldehyde3-phosphate + Acetylphosphate  (cytosol)
   Genes: peg.588

2. D-Fructose-6-phosphate D-erythrose-4-phosphate-lyase, EC 4.1.2.9
   Phosphate + H+ + D-fructose-6-phosphate <-> H2O + Acetylphosphate + D-Erythrose4-phosphate  (cytosol)
   Genes: peg.588

3. (R)-Lactate:NAD+ oxidoreductase, EC 1.1.1.28
   NAD + D-Lactate <-> NADH + Pyruvate + H+  (cytosol)
   Genes: peg.2084 or peg.3551

Genes: peg.588, peg.2084, peg.3551